Model Exported from COBRA Toolbox (hongzhonglu/yeast_GEM_multi_omics_analysis): Transport [c, n]
Organism: Saccharomyces cerevisiae S288C
49 reactions.

1. 1D-myo-inositol 1,3,4,5,6-pentakisphosphate diffusion (r_1560)
   myo-inositol 1,3,4,5,6-pentakisphosphate (s_1156) ⇌ myo-inositol 1,3,4,5,6-pentakisphosphate (s_1157)  (cytoplasm)

2. 2-oxoglutarate transport (r_1587)
   2-oxoglutarate (s_0180) ⇌ 2-oxoglutarate (s_0183)  (cytoplasm)

3. acetate transport (r_1635)
   acetate (s_0362) ⇌ acetate (s_0366)  (cytoplasm)

4. acetyl-CoA transport (r_1637)
   acetyl-CoA (s_0373) ⇌ acetyl-CoA (s_0377)  (cytoplasm)

5. ADP transport (r_1644)
   ADP (s_0394) ⇌ ADP (s_0398)  (cytoplasm)

6. AMP transport (r_1656)
   AMP (s_0425) ⇌ AMP (s_0423)  (cytoplasm)

7. ATP diffusion (r_1660)
   ATP (s_0434) ⇌ ATP (s_0438)  (cytoplasm)

8. bicarbonate transport (r_1669)
   bicarbonate (s_0445) ⇌ bicarbonate (s_0448)  (cytoplasm)

9. CDP transport (r_1675)
   CDP (s_0467) ⇌ CDP (s_0468)  (cytoplasm)

10. CO2 transport (r_1694)
   CO2 (s_0461) ⇌ CO2 (s_0456)  (cytoplasm)

11. coenzyme A transport (r_1699)
   CoA (s_0529) ⇌ CoA (s_0533)  (cytoplasm)

12. dADP transport (r_1720)
   dADP (s_0582) ⇌ dADP (s_0583)  (cytoplasm)

13. dCDP transport (r_1721)
   dCDP (s_0587) ⇌ dCDP (s_0588)  (cytoplasm)

14. deamino-NAD+ diffusion (r_1726)
   deamido-NAD(+) (s_0591) ⇌ deamido-NAD(+) (s_0593)  (cytoplasm)

15. dGDP transport (r_1737)
   dGDP (s_0613) ⇌ dGDP (s_0614)  (cytoplasm)

16. dUDP diffusion (r_1751)
   dUDP (s_0652) ⇌ dUDP (s_0653)  (cytoplasm)

17. dUMP transport (r_1752)
   dUMP (s_0654) ⇌ dUMP (s_0655)  (cytoplasm)

18. GDP transport (r_1802)
   GDP (s_0739) ⇌ GDP (s_0742)  (cytoplasm)

19. H+ diffusion (r_1829)
   H+ (s_0794) ⇌ H+ (s_0800)  (cytoplasm)

20. hydrogen peroxide transport (r_1839)
   hydrogen peroxide (s_0837) ⇌ hydrogen peroxide (s_0839)  (cytoplasm)

21. inositol hexakisphosphate transport (r_1849)
   myo-inositol hexakisphosphate (s_1158) ⇌ myo-inositol hexakisphosphate (s_1159)  (cytoplasm)

22. L-glutamate transport (r_1890)
   L-glutamate (s_0991) ⇌ L-glutamate (s_0994)  (cytoplasm)

23. L-glutamine transport (r_1892)
   L-glutamine (s_0999) ⇌ L-glutamine (s_1001)  (cytoplasm)

24. nicotinamide diffusion (r_1966)
   nicotinamide (s_1216) ⇌ nicotinamide (s_1217)  (cytoplasm)

25. NMN transport (r_1970)
   NMN (s_1224) ⇌ NMN (s_1227)  (cytoplasm)

26. UMP transport (r_2089)
   UMP (s_1545) ⇌ UMP (s_1548)  (cytoplasm)

27. water diffusion (r_2097)
   H2O (s_0803) ⇌ H2O (s_0808)  (cytoplasm)

28. 1-phosphatidyl-1D-myo-inositol 4,5-bisphosphate (1-16:0, 2-16:1) transport, nucleus-cytoplasm (r_3632)
   1-phosphatidyl-1D-myo-inositol 4,5-bisphosphate (1-16:0, 2-16:1) (s_3400) ⇌ 1-phosphatidyl-1D-myo-inositol 4,5-bisphosphate (1-16:0, 2-16:1) (s_3496)  (cytoplasm)

29. 1-phosphatidyl-1D-myo-inositol 4,5-bisphosphate (1-16:1, 2-16:1) transport, nucleus-cytoplasm (r_3633)
   1-phosphatidyl-1D-myo-inositol 4,5-bisphosphate (1-16:1, 2-16:1) (s_3401) ⇌ 1-phosphatidyl-1D-myo-inositol 4,5-bisphosphate (1-16:1, 2-16:1) (s_3499)  (cytoplasm)

30. 1-phosphatidyl-1D-myo-inositol 4,5-bisphosphate (1-18:0, 2-16:1) transport, nucleus-cytoplasm (r_3634)
   1-phosphatidyl-1D-myo-inositol 4,5-bisphosphate (1-18:0, 2-16:1) (s_3402) ⇌ 1-phosphatidyl-1D-myo-inositol 4,5-bisphosphate (1-18:0, 2-16:1) (s_3501)  (cytoplasm)

31. 1-phosphatidyl-1D-myo-inositol 4,5-bisphosphate (1-18:1, 2-16:1) transport, nucleus-cytoplasm (r_3635)
   1-phosphatidyl-1D-myo-inositol 4,5-bisphosphate (1-18:1, 2-16:1) (s_3403) ⇌ 1-phosphatidyl-1D-myo-inositol 4,5-bisphosphate (1-18:1, 2-16:1) (s_3503)  (cytoplasm)

32. 1-phosphatidyl-1D-myo-inositol 4,5-bisphosphate (1-16:0, 2-18:1) transport, nucleus-cytoplasm (r_3636)
   1-phosphatidyl-1D-myo-inositol 4,5-bisphosphate (1-16:0, 2-18:1) (s_3404) ⇌ 1-phosphatidyl-1D-myo-inositol 4,5-bisphosphate (1-16:0, 2-18:1) (s_3505)  (cytoplasm)

33. 1-phosphatidyl-1D-myo-inositol 4,5-bisphosphate (1-16:1, 2-18:1) transport, nucleus-cytoplasm (r_3637)
   1-phosphatidyl-1D-myo-inositol 4,5-bisphosphate (1-16:1, 2-18:1) (s_3405) ⇌ 1-phosphatidyl-1D-myo-inositol 4,5-bisphosphate (1-16:1, 2-18:1) (s_3507)  (cytoplasm)

34. 1-phosphatidyl-1D-myo-inositol 4,5-bisphosphate (1-18:0, 2-18:1) transport, nucleus-cytoplasm (r_3638)
   1-phosphatidyl-1D-myo-inositol 4,5-bisphosphate (1-18:0, 2-18:1) (s_3406) ⇌ 1-phosphatidyl-1D-myo-inositol 4,5-bisphosphate (1-18:0, 2-18:1) (s_3509)  (cytoplasm)

35. 1-phosphatidyl-1D-myo-inositol 4,5-bisphosphate (1-18:1, 2-18:1) transport, nucleus-cytoplasm (r_3639)
   1-phosphatidyl-1D-myo-inositol 4,5-bisphosphate (1-18:1, 2-18:1) (s_3407) ⇌ 1-phosphatidyl-1D-myo-inositol 4,5-bisphosphate (1-18:1, 2-18:1) (s_3511)  (cytoplasm)

36. diglyceride (1-16:0, 2-16:1) transport, nucleus-cytoplasm (r_3640)
   diglyceride (1-16:0, 2-16:1) (s_3513) ⇌ diglyceride (1-16:0, 2-16:1) (s_3497)  (cytoplasm)

37. diglyceride (1-16:1, 2-16:1) transport, nucleus-cytoplasm (r_3641)
   diglyceride (1-16:1, 2-16:1) (s_3514) ⇌ diglyceride (1-16:1, 2-16:1) (s_3500)  (cytoplasm)

38. diglyceride (1-18:0, 2-16:1) transport, nucleus-cytoplasm (r_3642)
   diglyceride (1-18:0, 2-16:1) (s_3515) ⇌ diglyceride (1-18:0, 2-16:1) (s_3502)  (cytoplasm)

39. diglyceride (1-18:1, 2-16:1) transport, nucleus-cytoplasm (r_3643)
   diglyceride (1-18:1, 2-16:1) (s_3516) ⇌ diglyceride (1-18:1, 2-16:1) (s_3504)  (cytoplasm)

40. diglyceride (1-16:0, 2-18:1) transport, nucleus-cytoplasm (r_3644)
   diglyceride (1-16:0, 2-18:1) (s_3517) ⇌ diglyceride (1-16:0, 2-18:1) (s_3506)  (cytoplasm)

41. diglyceride (1-16:1, 2-18:1) transport, nucleus-cytoplasm (r_3645)
   diglyceride (1-16:1, 2-18:1) (s_3518) ⇌ diglyceride (1-16:1, 2-18:1) (s_3508)  (cytoplasm)

42. diglyceride (1-18:0, 2-18:1) transport, nucleus-cytoplasm (r_3646)
   diglyceride (1-18:0, 2-18:1) (s_3519) ⇌ diglyceride (1-18:0, 2-18:1) (s_3510)  (cytoplasm)

43. diglyceride (1-18:1, 2-18:1) transport, nucleus-cytoplasm (r_3647)
   diglyceride (1-18:1, 2-18:1) (s_3520) ⇌ diglyceride (1-18:1, 2-18:1) (s_3512)  (cytoplasm)

44. ADP-ribose transport (r_4603)
   ADP-ribose (s_3761) ⇌ ADP-ribose (s_0402)  (cytoplasm)
   Note: added after Gapfilling (PR #185); unknown transporter

45. UDP transport (r_4610)
   UDP (s_1538) ⇌ UDP (s_1540)  (cytoplasm)
   Note: added after Gapfilling (PR #185); unknown transporter

46. TRX1 disulphide transport (r_4612)
   TRX1 disulphide (s_1620) ⇌ TRX1 disulphide (s_1622)  (cytoplasm)

47. (R)-acetoin transport (r_4614)
   (R)-acetoin (s_0020) + H+ (s_0794) ⇌ H+ (s_0800) + (R)-acetoin (s_3751)  (cytoplasm)
   Note: added after Gapfilling (PR #185); unknown transporter

48. S-adenosyl-L-methionine transport (r_4617)
   S-adenosyl-L-methionine (s_1416) ⇌ S-adenosyl-L-methionine (s_3818)  (cytoplasm)

49. polyphosphate transport, c-n (r_4746)
   H+ (s_0794) + polyphosphate (s_4018) ⇌ H+ (s_0800) + polyphosphate (s_4292)  (cytoplasm)
   Note: Volatile esters and polyphosphate curation (PR #337)